Styrene degradation in Prevotella scopos JCM 17725
Subsystem of 1236518.6 (emmamglass/ProbioticsAndWomensHealth), a genome-scale metabolic model of Prevotella scopos JCM 17725. It holds 3 reactions and 3 genes.
The model file names no subsystems; reactions are grouped by the subsystem or pathway that their identifiers have in BiGG, VMH, KEGG or MetaCyc, so a group may be only a fragment of its pathway.
Gene identifiers with a prefix, such as sdj:NCTC13534_00262, appear to be sequence matches in KEGG and can belong to other species.

reaction | equation | compartment | EC | gene rule | PMID
rxn03704 | 3-Vinylcatechol + O2 → 2-Hydroxy-6-oxoocta-2,4,7-trienoate + H+ | cytosol | 1.13.11.2 | sdj:NCTC13534_00262 | -
Acrylamidase | Acrylamide + H2O → Acrylate + NH3 | cytosol | 3.5.1.4 | lagg:B0E33_10030 | -
rxn03799 | Acetyl-CoA + Acrylate ⇌ Acrylyl-CoA + Acetate | cytosol | 2.8.3.12 | acou:A5CBH24_21700 | -

Genes: sdj:NCTC13534_00262, lagg:B0E33_10030, acou:A5CBH24_21700